KBase model GCF_000148645.1: One carbon pool by folate
Organism: Ferrimonas balearica DSM 9799
8 reactions and 8 genes.
The model file names no subsystems; reactions are grouped by the subsystem or pathway that their identifiers have in BiGG, VMH, KEGG or MetaCyc, so a group may be only a fragment of its pathway.

1. 5-methyltetrahydrofolate:NADP+ oxidoreductase (rxn00910_c0), EC 1.5.1.20
   NADP + 5-Methyltetrahydrofolate <=> NADPH + H+ + 5-10-Methylenetetrahydrofolate  (cytosol)
   Genes: metF [FBAL_RS17950]
   KEGG R01224

2. 5,10-methylenetetrahydrofolate:NADP+ oxidoreductase (rxn00907_c0), EC 1.5.1.5
   NADP + 5-10-Methylenetetrahydrofolate <=> NADPH + 5-10-Methenyltetrahydrofolate  (cytosol)
   Genes: folD [FBAL_RS10485] and folD [FBAL_RS13375]
   KEGG R01220

3. 5,10-Methenyltetrahydrofolate 5-hydrolase(decyclizing) (rxn01211_c0), EC 3.5.4.9
   H2O + 5-10-Methenyltetrahydrofolate <=> H+ + 10-Formyltetrahydrofolate  (cytosol)
   Genes: FBAL_RS06865 or (folD [FBAL_RS10485] and folD [FBAL_RS13375])
   KEGG R01655

4. Formate:tetrahydrofolate ligase (ADP-forming) (rxn00690_c0), EC 6.3.4.3
   ATP + Formate + Tetrahydrofolate <=> ADP + Phosphate + 10-Formyltetrahydrofolate  (cytosol)
   Genes: FBAL_RS06865
   KEGG R00943

5. 5-methyltetrahydrofolate:NAD+ oxidoreductase (rxn04954_c0), EC 1.5.1.20
   NAD + 5-Methyltetrahydrofolate <=> NADH + H+ + 5-10-Methylenetetrahydrofolate  (cytosol)
   Genes: metF [FBAL_RS17950]
   KEGG R07168

6. 5-Formyltetrahydrofolate cyclo-ligase (ADP-forming) (rxn01653_c0), EC 6.3.3.2
   ATP + 5-Formyltetrahydrofolate => ADP + Phosphate + 5-10-Methenyltetrahydrofolate  (cytosol)
   Genes: FBAL_RS03245
   KEGG R02301

7. 5,6,7,8-Tetrahydrofolate:NADP+ oxidoreductase (rxn00686_c0), EC 1.5.1.3
   NADP + Tetrahydrofolate <=> NADPH + H+ + Dihydrofolate  (cytosol)
   Genes: (folM [FBAL_RS07680] and FBAL_RS09360) or (FBAL_RS02220 and folA [FBAL_RS17235])
   KEGG R00939

8. Dihydrofolate:NADP+ oxidoreductase (rxn01602_c0), EC 1.5.1.3
   NADP + Dihydrofolate <=> NADPH + H+ + Folate  (cytosol)
   Genes: (folM [FBAL_RS07680] and FBAL_RS09360) or (FBAL_RS02220 and folA [FBAL_RS17235])
   KEGG R02236

Genes: metF, folD, FBAL_RS06865, FBAL_RS03245, folM, FBAL_RS09360, FBAL_RS02220, folA